One subsystem of output_orthofinder_from_CFT073 (PaulineGHG/aucomana), a genome-scale metabolic model of an organism or community that the file does not name: 13 reactions and 17 genes.

1. NAD-dependent malic enzyme
   (S)-malate + NAD+ → pyruvate + CO2 + NADH  (cytosol)
   Genes: LF82_1254

2. Phosphoenolpyruvate synthase
   H2O + ATP + pyruvate ⇌ 2 H+ + phosphate + phosphoenolpyruvate + AMP  (cytosol)
   Genes: LF82_1709

3. Enolase
   2-phospho-D-glycerate ⇌ H2O + phosphoenolpyruvate  (cytosol)
   Genes: LF82_0562

4. Probable phosphoglycerate mutase 2
   2-phospho-D-glycerate ⇌ 3-phospho-D-glycerate  (cytosol)
   Genes: (LF82_0917) or (LF82_3719) or (LF82_0916)

5. Phosphoglycerate kinase
   3-phospho-D-glycerate + ATP ⇌ 3-phospho-D-glyceroyl phosphate + ADP  (cytosol)
   Genes: LF82_1630

6. Glyceraldehyde 3-phosphate dehydrogenase A
   D-glyceraldehyde 3-phosphate + phosphate + NAD+ ⇌ H+ + 3-phospho-D-glyceroyl phosphate + NADH  (cytosol)
   Genes: (LF82_0802) or (LF82_0801)

7. Fructose-bisphosphate aldolase class II
   β-D-fructose 1,6-bisphosphate ⇌ glycerone phosphate + D-glyceraldehyde 3-phosphate  (cytosol)
   Genes: (LF82_0623) or (LF82_0624)

8. Triosephosphate isomerase
   D-glyceraldehyde 3-phosphate ⇌ glycerone phosphate  (cytosol)
   Genes: LF82_2292

9. Fructose-1,6-bisphosphatase
   β-D-fructose 1,6-bisphosphate + H2O → phosphate + β-D-fructofuranose 6-phosphate  (cytosol)
   Genes: LF82_0625

10. Glucose-6-phosphate isomerase
   D-glucopyranose 6-phosphate ⇌ β-D-fructofuranose 6-phosphate  (cytosol)
   Genes: LF82_1629

11. NAD-dependent malic enzyme
   (S)-malate + NAD+ ⇌ oxaloacetate + NADH + H+  (cytosol)
   Genes: (LF82_1284) or (LF82_1254)

12. Phosphoenolpyruvate carboxykinase (ATP)
   oxaloacetate + ATP → phosphoenolpyruvate + ADP + CO2  (cytosol)
   Genes: LF82_1601

13. NADP-dependent malic enzyme
   (S)-malate + NADP+ → pyruvate + CO2 + NADPH  (cytosol)
   Genes: LF82_1255

Genes: LF82_1254, LF82_0562, LF82_0917, LF82_3719, LF82_0916, LF82_0623, LF82_0624, LF82_0625, LF82_0802, LF82_0801, LF82_1284, LF82_1255, LF82_1601, LF82_1709, LF82_1629, LF82_1630, LF82_2292

Subsystem: gluconeogenesis I